A KEGG organism pathway
Organism: Cognatishimia activa (Prokaryotes > Bacteria > Alphaproteobacteria > Cognatishimia)
The steps and any description are KEGG's general ones. This genome's genes are matched to them by orthology.
Only part of this genome's gene assignments is listed here. (part 1 of 5)

Reaction sequence 1 (genes listed for only part of it):
Step 1: Acetyl-[acyl-carrier protein] + Malonyl-[acyl-carrier protein] <=> Acetoacetyl-[acp]. Acetyl-[acyl-carrier protein] + Malonyl-[acyl-carrier protein] <=> Acetoacetyl-[acp] + CO2 + Acyl-carrier protein (R04355, EC 2.3.1.179, 2.3.1.41). Catalysed by 3-oxoacyl-[acyl-carrier-protein] synthase I: fabB (HZ995_10895); 3-oxoacyl-[acyl-carrier-protein] synthase II: fabF (HZ995_12990).
Step 2: Acetoacetyl-[acp] <=> (3R)-3-Hydroxybutanoyl-[acyl-carrier protein]. (3R)-3-Hydroxybutanoyl-[acyl-carrier protein] + NADP+ <=> Acetoacetyl-[acp] + NADPH + H+ (R04533, EC 1.1.1.100). Catalysed by 3-oxoacyl-[acyl-carrier protein] reductase: fabG (HZ995_12960), HZ995_15460.
Step 3: (3R)-3-Hydroxybutanoyl-[acyl-carrier protein] <=> But-2-enoyl-[acyl-carrier protein]. (3R)-3-Hydroxybutanoyl-[acyl-carrier protein] <=> But-2-enoyl-[acyl-carrier protein] + H2O (R04428, EC 4.2.1.59). Catalysed by 3-hydroxyacyl-[acyl-carrier protein] dehydratase / trans-2-decenoyl-[acyl-carrier protein] isomerase: fabA (HZ995_10900); 3-hydroxyacyl-[acyl-carrier-protein] dehydratase: fabZ (HZ995_15255).
Step 4: But-2-enoyl-[acyl-carrier protein] <=> Butyryl-[acp]. Reaction R04429 or R04430.
Step 5: Butyryl-[acp] + Malonyl-[acyl-carrier protein] <=> 3-Oxohexanoyl-[acp]. Butyryl-[acp] + Malonyl-[acyl-carrier protein] <=> 3-Oxohexanoyl-[acp] + CO2 + Acyl-carrier protein (R04952, EC 2.3.1.179, 2.3.1.41). Catalysed by 3-oxoacyl-[acyl-carrier-protein] synthase I: fabB; 3-oxoacyl-[acyl-carrier-protein] synthase II: fabF.
Step 6: 3-Oxohexanoyl-[acp] <=> (3R)-3-Hydroxyhexanoyl-[acyl-carrier protein]. (3R)-3-Hydroxyhexanoyl-[acyl-carrier protein] + NADP+ <=> 3-Oxohexanoyl-[acp] + NADPH + H+ (R04953, EC 1.1.1.100). Catalysed by 3-oxoacyl-[acyl-carrier protein] reductase: fabG, HZ995_15460.
Step 7: (3R)-3-Hydroxyhexanoyl-[acyl-carrier protein] <=> trans-Hex-2-enoyl-[acp]. (3R)-3-Hydroxyhexanoyl-[acyl-carrier protein] <=> trans-Hex-2-enoyl-[acp] + H2O (R04954, EC 4.2.1.59). Catalysed by 3-hydroxyacyl-[acyl-carrier protein] dehydratase / trans-2-decenoyl-[acyl-carrier protein] isomerase: fabA; 3-hydroxyacyl-[acyl-carrier-protein] dehydratase: fabZ.
Step 8: trans-Hex-2-enoyl-[acp] <=> Hexanoyl-[acp]. Reaction R04955 or R04956.
Step 9: Hexanoyl-[acp] + Malonyl-[acyl-carrier protein] <=> 3-Oxooctanoyl-[acp]. Hexanoyl-[acp] + Malonyl-[acyl-carrier protein] <=> 3-Oxooctanoyl-[acp] + CO2 + Acyl-carrier protein (R04957, EC 2.3.1.179, 2.3.1.41). Catalysed by 3-oxoacyl-[acyl-carrier-protein] synthase I: fabB; 3-oxoacyl-[acyl-carrier-protein] synthase II: fabF.
Step 10: 3-Oxooctanoyl-[acp] <=> (3R)-3-Hydroxyoctanoyl-[acyl-carrier protein]. (3R)-3-Hydroxyoctanoyl-[acyl-carrier protein] + NADP+ <=> 3-Oxooctanoyl-[acp] + NADPH + H+ (R04536, EC 1.1.1.100). Catalysed by 3-oxoacyl-[acyl-carrier protein] reductase: fabG, HZ995_15460.
Step 11: (3R)-3-Hydroxyoctanoyl-[acyl-carrier protein] <=> trans-Oct-2-enoyl-[acp]. (3R)-3-Hydroxyoctanoyl-[acyl-carrier protein] <=> trans-Oct-2-enoyl-[acp] + H2O (R04537, EC 4.2.1.59). Catalysed by 3-hydroxyacyl-[acyl-carrier protein] dehydratase / trans-2-decenoyl-[acyl-carrier protein] isomerase: fabA; 3-hydroxyacyl-[acyl-carrier-protein] dehydratase: fabZ.
Step 12: trans-Oct-2-enoyl-[acp] <=> Octanoyl-[acp]. Reaction R04958 or R04959.
Step 13: Octanoyl-[acp] + Malonyl-[acyl-carrier protein] <=> 3-Oxodecanoyl-[acp]. Octanoyl-[acp] + Malonyl-[acyl-carrier protein] <=> 3-Oxodecanoyl-[acp] + CO2 + Acyl-carrier protein (R04960, EC 2.3.1.179, 2.3.1.41). Catalysed by 3-oxoacyl-[acyl-carrier-protein] synthase I: fabB; 3-oxoacyl-[acyl-carrier-protein] synthase II: fabF.
Step 14: 3-Oxodecanoyl-[acp] <=> (3R)-3-Hydroxydecanoyl-[acyl-carrier protein]. (3R)-3-Hydroxydecanoyl-[acyl-carrier protein] + NADP+ <=> 3-Oxodecanoyl-[acp] + NADPH (R04534, EC 1.1.1.100). Catalysed by 3-oxoacyl-[acyl-carrier protein] reductase: fabG, HZ995_15460.
Step 15: (3R)-3-Hydroxydecanoyl-[acyl-carrier protein] <=> trans-Dec-2-enoyl-[acp]. (3R)-3-Hydroxydecanoyl-[acyl-carrier protein] <=> trans-Dec-2-enoyl-[acp] + H2O (R04535, EC 4.2.1.59). Catalysed by 3-hydroxyacyl-[acyl-carrier protein] dehydratase / trans-2-decenoyl-[acyl-carrier protein] isomerase: fabA; 3-hydroxyacyl-[acyl-carrier-protein] dehydratase: fabZ.
Step 16: trans-Dec-2-enoyl-[acp] <=> Decanoyl-[acp]. Reaction R04961 or R04962.
Step 17: Decanoyl-[acp] + Malonyl-[acyl-carrier protein] <=> 3-Oxododecanoyl-[acp]. Decanoyl-[acp] + Malonyl-[acyl-carrier protein] <=> 3-Oxododecanoyl-[acp] + CO2 + Acyl-carrier protein (R04963, EC 2.3.1.179, 2.3.1.41). Catalysed by 3-oxoacyl-[acyl-carrier-protein] synthase I: fabB; 3-oxoacyl-[acyl-carrier-protein] synthase II: fabF.
Step 18: 3-Oxododecanoyl-[acp] <=> (3R)-3-Hydroxydodecanoyl-[acyl-carrier protein]. (3R)-3-Hydroxydodecanoyl-[acyl-carrier protein] + NADP+ <=> 3-Oxododecanoyl-[acp] + NADPH + H+ (R04964, EC 1.1.1.100). Catalysed by 3-oxoacyl-[acyl-carrier protein] reductase: fabG, HZ995_15460.
Step 19: (3R)-3-Hydroxydodecanoyl-[acyl-carrier protein] <=> trans-Dodec-2-enoyl-[acp]. (3R)-3-Hydroxydodecanoyl-[acyl-carrier protein] <=> trans-Dodec-2-enoyl-[acp] + H2O (R04965, EC 4.2.1.59). Catalysed by 3-hydroxyacyl-[acyl-carrier protein] dehydratase / trans-2-decenoyl-[acyl-carrier protein] isomerase: fabA; 3-hydroxyacyl-[acyl-carrier-protein] dehydratase: fabZ.
Step 20: trans-Dodec-2-enoyl-[acp] <=> Dodecanoyl-[acyl-carrier protein]. Reaction R04724 or R04725.
Step 21: Dodecanoyl-[acyl-carrier protein] + Malonyl-[acyl-carrier protein] <=> 3-Oxotetradecanoyl-[acp]. Dodecanoyl-[acyl-carrier protein] + Malonyl-[acyl-carrier protein] <=> 3-Oxotetradecanoyl-[acp] + CO2 + Acyl-carrier protein (R04726, EC 2.3.1.179, 2.3.1.41). Catalysed by 3-oxoacyl-[acyl-carrier-protein] synthase I: fabB; 3-oxoacyl-[acyl-carrier-protein] synthase II: fabF.
Step 22: 3-Oxotetradecanoyl-[acp] <=> (3R)-3-Hydroxytetradecanoyl-[acyl-carrier protein]. (3R)-3-Hydroxytetradecanoyl-[acyl-carrier protein] + NADP+ <=> 3-Oxotetradecanoyl-[acp] + NADPH + H+ (R04566, EC 1.1.1.100). Catalysed by 3-oxoacyl-[acyl-carrier protein] reductase: fabG, HZ995_15460.
Step 23: (3R)-3-Hydroxytetradecanoyl-[acyl-carrier protein] <=> trans-Tetradec-2-enoyl-[acp]. (3R)-3-Hydroxytetradecanoyl-[acyl-carrier protein] <=> trans-Tetradec-2-enoyl-[acp] + H2O (R04568, EC 4.2.1.59). Catalysed by 3-hydroxyacyl-[acyl-carrier protein] dehydratase / trans-2-decenoyl-[acyl-carrier protein] isomerase: fabA; 3-hydroxyacyl-[acyl-carrier-protein] dehydratase: fabZ.
Step 24: trans-Tetradec-2-enoyl-[acp] <=> Tetradecanoyl-[acp]. Reaction R04966 or R04967.
Step 25: Tetradecanoyl-[acp] + Malonyl-[acyl-carrier protein] <=> 3-Oxohexadecanoyl-[acp]. Tetradecanoyl-[acp] + Malonyl-[acyl-carrier protein] <=> 3-Oxohexadecanoyl-[acp] + CO2 + Acyl-carrier protein (R04968, EC 2.3.1.179, 2.3.1.41). Catalysed by 3-oxoacyl-[acyl-carrier-protein] synthase I: fabB; 3-oxoacyl-[acyl-carrier-protein] synthase II: fabF.
Step 26: 3-Oxohexadecanoyl-[acp] <=> (3R)-3-Hydroxypalmitoyl-[acyl-carrier protein]. (3R)-3-Hydroxypalmitoyl-[acyl-carrier protein] + NADP+ <=> 3-Oxohexadecanoyl-[acp] + NADPH + H+ (R04543, EC 1.1.1.100). Catalysed by 3-oxoacyl-[acyl-carrier protein] reductase: fabG, HZ995_15460.
Step 27: (3R)-3-Hydroxypalmitoyl-[acyl-carrier protein] <=> trans-Hexadec-2-enoyl-[acp]. (3R)-3-Hydroxypalmitoyl-[acyl-carrier protein] <=> trans-Hexadec-2-enoyl-[acp] + H2O (R04544, EC 4.2.1.59). Catalysed by 3-hydroxyacyl-[acyl-carrier protein] dehydratase / trans-2-decenoyl-[acyl-carrier protein] isomerase: fabA; 3-hydroxyacyl-[acyl-carrier-protein] dehydratase: fabZ.
Step 28: trans-Hexadec-2-enoyl-[acp] <=> Hexadecanoyl-[acp]. Reaction R04969 or R04970.

Reaction sequence 2:
Step 1: L-Aspartate <=> 4-Phospho-L-aspartate. ATP + L-Aspartate <=> ADP + 4-Phospho-L-aspartate (R00480, EC 2.7.2.4). Catalysed by aspartate kinase: HZ995_15950.
Step 2: 4-Phospho-L-aspartate <=> L-Aspartate 4-semialdehyde. L-Aspartate 4-semialdehyde + Orthophosphate + NADP+ <=> 4-Phospho-L-aspartate + NADPH + H+ (R02291, EC 1.2.1.11). Catalysed by aspartate-semialdehyde dehydrogenase: HZ995_08465.
Step 3: L-Aspartate 4-semialdehyde <=> (2S,4S)-4-Hydroxy-2,3,4,5-tetrahydrodipicolinate. L-Aspartate 4-semialdehyde + Pyruvate <=> (2S,4S)-4-Hydroxy-2,3,4,5-tetrahydrodipicolinate + H2O (R10147, EC 4.3.3.7). Catalysed by 4-hydroxy-tetrahydrodipicolinate synthase: HZ995_07660, HZ995_08880.
Step 4: (2S,4S)-4-Hydroxy-2,3,4,5-tetrahydrodipicolinate <=> 2,3,4,5-Tetrahydrodipicolinate. 2,3,4,5-Tetrahydrodipicolinate + NAD+ + H2O <=> (2S,4S)-4-Hydroxy-2,3,4,5-tetrahydrodipicolinate + NADH + H+ (R04198, EC 1.17.1.8). Catalysed by 4-hydroxy-tetrahydrodipicolinate reductase: HZ995_07490. Alternatively: 2,3,4,5-Tetrahydrodipicolinate + NADP+ + H2O <=> (2S,4S)-4-Hydroxy-2,3,4,5-tetrahydrodipicolinate + NADPH + H+ (R04199, EC 1.17.1.8). Catalysed by 4-hydroxy-tetrahydrodipicolinate reductase: HZ995_07490.
Step 5: 2,3,4,5-Tetrahydrodipicolinate <=> N-Succinyl-2-L-amino-6-oxoheptanedioate. Succinyl-CoA + 2,3,4,5-Tetrahydrodipicolinate + H2O <=> CoA + N-Succinyl-2-L-amino-6-oxoheptanedioate (R04365, EC 2.3.1.117). Catalysed by 2,3,4,5-tetrahydropyridine-2,6-dicarboxylate N-succinyltransferase: dapD (HZ995_08040).
Step 6: N-Succinyl-2-L-amino-6-oxoheptanedioate <=> N-Succinyl-LL-2,6-diaminoheptanedioate. N-Succinyl-LL-2,6-diaminoheptanedioate + 2-Oxoglutarate <=> N-Succinyl-2-L-amino-6-oxoheptanedioate + L-Glutamate (R04475, EC 2.6.1.17). Catalysed by acetylornithine/N-succinyldiaminopimelate aminotransferase: HZ995_10380.
Step 7: N-Succinyl-LL-2,6-diaminoheptanedioate <=> LL-2,6-Diaminoheptanedioate. N-Succinyl-LL-2,6-diaminoheptanedioate + H2O <=> Succinate + LL-2,6-Diaminoheptanedioate (R02734, EC 3.5.1.18). Catalysed by succinyl-diaminopimelate desuccinylase: dapE (HZ995_08055).
Step 8: LL-2,6-Diaminoheptanedioate <=> meso-2,6-Diaminoheptanedioate (R02735, EC 5.1.1.7). Catalysed by diaminopimelate epimerase: HZ995_07940.
Step 9: meso-2,6-Diaminoheptanedioate <=> L-Lysine. meso-2,6-Diaminoheptanedioate <=> L-Lysine + CO2 (R00451, EC 4.1.1.20). Catalysed by diaminopimelate decarboxylase: lysA (HZ995_03730).

Reaction sequence 3 (genes listed for only part of it):
Step 1: Pyruvate <=> (S)-2-Acetolactate. (S)-2-Acetolactate + CO2 <=> 2 Pyruvate (R00226, EC 2.2.1.6). Catalysed by acetolactate synthase I/III small subunit: ilvN (HZ995_14415).
Step 2: (S)-2-Acetolactate <=> 3-Hydroxy-3-methyl-2-oxobutanoic acid (R05071, EC 1.1.1.86). Catalysed by ketol-acid reductoisomerase: ilvC (HZ995_02465).
Step 3: 3-Hydroxy-3-methyl-2-oxobutanoic acid => (R)-2,3-Dihydroxy-3-methylbutanoate. (R)-2,3-Dihydroxy-3-methylbutanoate + NADP+ <=> 3-Hydroxy-3-methyl-2-oxobutanoic acid + NADPH + H+ (R04440, EC 1.1.1.86). Catalysed by ketol-acid reductoisomerase: ilvC.
* Alternative to steps 2-3: (S)-2-Acetolactate => (R)-2,3-Dihydroxy-3-methylbutanoate. (R)-2,3-Dihydroxy-3-methylbutanoate + NADP+ <=> (S)-2-Acetolactate + NADPH + H+ (R04439, EC 1.1.1.86). Catalysed by ketol-acid reductoisomerase: ilvC.
Step 4: (R)-2,3-Dihydroxy-3-methylbutanoate <=> 3-Methyl-2-oxobutanoic acid. (R)-2,3-Dihydroxy-3-methylbutanoate <=> 3-Methyl-2-oxobutanoic acid + H2O (R04441, EC 4.2.1.9). Catalysed by dihydroxy-acid dehydratase: ilvD (HZ995_10175).
Step 5: 3-Methyl-2-oxobutanoic acid <=> L-Valine. Reaction R01214.
Step 6: New starting compound: 2-Oxobutanoate <=> (S)-2-Aceto-2-hydroxybutanoate. Pyruvate + 2-Oxobutanoate <=> (S)-2-Aceto-2-hydroxybutanoate + CO2 (R08648, EC 2.2.1.6). Catalysed by acetolactate synthase I/III small subunit: ilvN.
Step 7: (S)-2-Aceto-2-hydroxybutanoate <=> (R)-3-Hydroxy-3-methyl-2-oxopentanoate (R05069, EC 1.1.1.86). Catalysed by ketol-acid reductoisomerase: ilvC.
Step 8: (R)-3-Hydroxy-3-methyl-2-oxopentanoate => (R)-2,3-Dihydroxy-3-methylpentanoate. (R)-2,3-Dihydroxy-3-methylpentanoate + NADP+ <=> (R)-3-Hydroxy-3-methyl-2-oxopentanoate + NADPH + H+ (R05068, EC 1.1.1.86). Catalysed by ketol-acid reductoisomerase: ilvC.
Step 9: (R)-2,3-Dihydroxy-3-methylpentanoate <=> (S)-3-Methyl-2-oxopentanoic acid. (R)-2,3-Dihydroxy-3-methylpentanoate <=> (S)-3-Methyl-2-oxopentanoic acid + H2O (R05070, EC 4.2.1.9). Catalysed by dihydroxy-acid dehydratase: ilvD.
Step 10: (S)-3-Methyl-2-oxopentanoic acid <=> L-Isoleucine. Reaction R02199.

Reaction sequence 4 (genes listed for only part of it):
Step 1: Acetyl-CoA <=> Acetoacetyl-CoA. 2 Acetyl-CoA <=> CoA + Acetoacetyl-CoA (R00238, EC 2.3.1.9). Catalysed by acetyl-CoA C-acetyltransferase: HZ995_00880, HZ995_01740, HZ995_03760, HZ995_05210, HZ995_05295.
Step 2: Acetoacetyl-CoA <=> (R)-3-Hydroxybutanoyl-CoA. (R)-3-Hydroxybutanoyl-CoA + NADP+ <=> Acetoacetyl-CoA + NADPH + H+ (R01977, EC 1.1.1.36). Catalysed by acetoacetyl-CoA reductase: phbB (HZ995_03765).
Step 3: (R)-3-Hydroxybutanoyl-CoA <=> Crotonoyl-CoA. Reaction R03027.
Step 4: Crotonoyl-CoA <=> (2S)-Ethylmalonyl-CoA. (2S)-Ethylmalonyl-CoA + NADP+ <=> Crotonoyl-CoA + CO2 + NADPH + H+ (R09291, EC 1.3.1.85). Catalysed by crotonyl-CoA carboxylase/reductase: ccrA (HZ995_03590).
Step 5: (2S)-Ethylmalonyl-CoA <=> (2R)-Ethylmalonyl-CoA (R09979, EC 5.1.99.1). Catalysed by methylmalonyl-CoA/ethylmalonyl-CoA epimerase: mce (HZ995_02510).
Step 6: (2R)-Ethylmalonyl-CoA <=> (2S)-Methylsuccinyl-CoA (R09292, EC 5.4.99.63). Catalysed by ethylmalonyl-CoA mutase: HZ995_03600.
Step 7: (2S)-Methylsuccinyl-CoA <=> 2-Methylfumaryl-CoA. Reaction R09293.
Step 8: 2-Methylfumaryl-CoA <=> L-erythro-3-Methylmalyl-CoA. Reaction R05076.
Step 9: L-erythro-3-Methylmalyl-CoA <=> Propanoyl-CoA + Glyoxylate. Reaction R00934.
Step 10: Glyoxylate <=> L-Malyl-CoA. Reaction R00473.
Step 11: L-Malyl-CoA <=> (S)-Malate. Reaction R10612.
Step 12: From the product of step 9: Propanoyl-CoA <=> (S)-Methylmalonyl-CoA. ATP + Propanoyl-CoA + HCO3- <=> ADP + Orthophosphate + (S)-Methylmalonyl-CoA (R01859, EC 6.4.1.3). Catalysed by propionyl-CoA carboxylase alpha subunit: HZ995_12490; propionyl-CoA carboxylase beta subunit: HZ995_12460.
Step 13: (S)-Methylmalonyl-CoA <=> (R)-Methylmalonyl-CoA. (R)-Methylmalonyl-CoA <=> (S)-Methylmalonyl-CoA (R02765, EC 5.1.99.1). Catalysed by methylmalonyl-CoA/ethylmalonyl-CoA epimerase: mce.
Step 14: (R)-Methylmalonyl-CoA <=> Succinyl-CoA (R00833, EC 5.4.99.2). Catalysed by methylmalonyl-CoA mutase: scpA (HZ995_12500).

Reaction sequence 5 (genes listed for only part of it):
Step 1: Cob(II)yrinate a,c diamide <=> Adenosyl cobyrinate a,c diamide. 2 ATP + 2 Cob(II)yrinate a,c diamide + [Reduced NADPH---hemoprotein reductase] <=> 2 Triphosphate + 2 Adenosyl cobyrinate a,c diamide + [Oxidized NADPH---hemoprotein reductase] (R12184, EC 2.5.1.17). Catalysed by cob(I)alamin adenosyltransferase: cobO (HZ995_01180).
Step 2: Adenosyl cobyrinate a,c diamide <=> Adenosyl cobyrinate hexaamide. Reaction R05225.
Step 3: Adenosyl cobyrinate hexaamide <=> Adenosyl cobinamide. ATP + Adenosyl cobyrinate hexaamide + (R)-1-Aminopropan-2-ol <=> ADP + Orthophosphate + Adenosyl cobinamide (R07302, EC 6.3.1.10). Catalysed by cobalamin biosynthesis protein CobC: HZ995_08655.
Step 4: Adenosyl cobinamide <=> Adenosyl cobinamide phosphate. Adenosyl cobinamide + ATP <=> Adenosyl cobinamide phosphate + ADP (R05221, EC 2.7.1.156). Catalysed by adenosylcobinamide kinase / adenosylcobinamide-phosphate guanylyltransferase: cobU (HZ995_03465). Alternatively: Adenosyl cobinamide + GTP <=> Adenosyl cobinamide phosphate + GDP (R06558, EC 2.7.1.156). Catalysed by adenosylcobinamide kinase / adenosylcobinamide-phosphate guanylyltransferase: cobU.
* Alternative to steps 3-4: Adenosyl cobyrinate hexaamide <=> Adenosyl cobinamide phosphate. Adenosyl cobyrinate hexaamide + D-1-Aminopropan-2-ol O-phosphate + ATP <=> Adenosyl cobinamide phosphate + ADP + Orthophosphate (R06529, EC 6.3.1.10). Catalysed by cobalamin biosynthesis protein CobC: HZ995_08655.
Step 5: Adenosyl cobinamide phosphate <=> Adenosine-GDP-cobinamide. Adenosyl cobinamide phosphate + GTP <=> Adenosine-GDP-cobinamide + Diphosphate (R05222, EC 2.7.7.62). Catalysed by adenosylcobinamide kinase / adenosylcobinamide-phosphate guanylyltransferase: cobU.
Step 6: New starting compound: Dimethylbenzimidazole <=> N1-(5-Phospho-alpha-D-ribosyl)-5,6-dimethylbenzimidazole. Nicotinate D-ribonucleotide + Dimethylbenzimidazole <=> Nicotinate + N1-(5-Phospho-alpha-D-ribosyl)-5,6-dimethylbenzimidazole + H+ (R04148, EC 2.4.2.21). Catalysed by nicotinate-nucleotide--dimethylbenzimidazole phosphoribosyltransferase: cobT (HZ995_01370).
Step 7: N1-(5-Phospho-alpha-D-ribosyl)-5,6-dimethylbenzimidazole <=> alpha-Ribazole. N1-(5-Phospho-alpha-D-ribosyl)-5,6-dimethylbenzimidazole + H2O <=> alpha-Ribazole + Orthophosphate (R04594, EC 3.1.3.73). Catalysed by alpha-ribazole phosphatase: HZ995_03470.
Step 8: Adenosine-GDP-cobinamide + alpha-Ribazole <=> Cobamide coenzyme. Reaction R05223.

Reaction sequence 6 (genes listed for only part of it):
Step 1: 5-Phospho-alpha-D-ribose 1-diphosphate + L-Glutamine <=> 5-Phosphoribosylamine. 5-Phosphoribosylamine + Diphosphate + L-Glutamate <=> L-Glutamine + 5-Phospho-alpha-D-ribose 1-diphosphate + H2O (R01072, EC 2.4.2.14). Catalysed by amidophosphoribosyltransferase: purF (HZ995_13515).
Step 2: 5-Phosphoribosylamine <=> 5'-Phosphoribosylglycinamide. ATP + 5-Phosphoribosylamine + Glycine <=> ADP + Orthophosphate + 5'-Phosphoribosylglycinamide (R04144, EC 6.3.4.13). Catalysed by phosphoribosylamine---glycine ligase: purD (HZ995_02685).
Step 3: 5'-Phosphoribosylglycinamide <=> 5'-Phosphoribosyl-N-formylglycinamide. Reaction R04325 or R06974.
Step 4: 5'-Phosphoribosyl-N-formylglycinamide <=> 2-(Formamido)-N1-(5'-phosphoribosyl)acetamidine. ATP + 5'-Phosphoribosyl-N-formylglycinamide + L-Glutamine + H2O <=> ADP + Orthophosphate + 2-(Formamido)-N1-(5'-phosphoribosyl)acetamidine + L-Glutamate (R04463, EC 6.3.5.3). Catalysed by phosphoribosylformylglycinamidine synthase subunit PurS: purS (HZ995_14905); phosphoribosylformylglycinamidine synthase subunit PurQ / glutaminase: purQ (HZ995_14900); phosphoribosylformylglycinamidine synthase subunit PurL: purL (HZ995_13255).
Step 5: 2-(Formamido)-N1-(5'-phosphoribosyl)acetamidine <=> Aminoimidazole ribotide. Reaction R04208.
Step 6: Aminoimidazole ribotide <=> 5-Carboxyamino-1-(5-phospho-D-ribosyl)imidazole. Reaction R07404.
Step 7: 5-Carboxyamino-1-(5-phospho-D-ribosyl)imidazole <=> 1-(5-Phospho-D-ribosyl)-5-amino-4-imidazolecarboxylate (R07405, EC 5.4.99.18). Catalysed by 5-(carboxyamino)imidazole ribonucleotide mutase: purE (HZ995_02960).
Step 8: 1-(5-Phospho-D-ribosyl)-5-amino-4-imidazolecarboxylate <=> 1-(5'-Phosphoribosyl)-5-amino-4-(N-succinocarboxamide)-imidazole. Reaction R04591.
Step 9: 1-(5'-Phosphoribosyl)-5-amino-4-(N-succinocarboxamide)-imidazole <=> 1-(5'-Phosphoribosyl)-5-amino-4-imidazolecarboxamide. Reaction R04559.
Step 10: 1-(5'-Phosphoribosyl)-5-amino-4-imidazolecarboxamide <=> 1-(5'-Phosphoribosyl)-5-formamido-4-imidazolecarboxamide. 10-Formyltetrahydrofolate + 1-(5'-Phosphoribosyl)-5-amino-4-imidazolecarboxamide <=> Tetrahydrofolate + 1-(5'-Phosphoribosyl)-5-formamido-4-imidazolecarboxamide (R04560, EC 2.1.2.3). Catalysed by phosphoribosylaminoimidazolecarboxamide formyltransferase / IMP cyclohydrolase: purH (HZ995_07520).
Step 11: 1-(5'-Phosphoribosyl)-5-formamido-4-imidazolecarboxamide <=> IMP. IMP + H2O <=> 1-(5'-Phosphoribosyl)-5-formamido-4-imidazolecarboxamide (R01127, EC 3.5.4.10). Catalysed by phosphoribosylaminoimidazolecarboxamide formyltransferase / IMP cyclohydrolase: purH.

Reaction sequence 7 (genes listed for only part of it):
Step 1: AMP <=> IMP. Reaction R00181.
Step 2: IMP <=> Inosine. IMP + H2O <=> Inosine + Orthophosphate (R01126, EC 3.1.3.5). Catalysed by 5'/3'-nucleotidase: surE (HZ995_13505).
Step 3: From the substrate of step 1: AMP <=> Adenosine. AMP + H2O <=> Adenosine + Orthophosphate (R00183, EC 3.1.3.5). Catalysed by 5'/3'-nucleotidase: surE.
Step 4: Adenosine <=> Inosine. Adenosine + H2O <=> Inosine + Ammonia (R01560, EC 3.5.4.4). Catalysed by purine-nucleoside/S-methyl-5'-thioadenosine phosphorylase / adenosine deaminase: pgeF (HZ995_02915).
Step 5: Inosine <=> Hypoxanthine. Inosine + Orthophosphate <=> Hypoxanthine + alpha-D-Ribose 1-phosphate (R01863, EC 2.4.2.1). Catalysed by purine-nucleoside phosphorylase: deoD (HZ995_03610); purine-nucleoside/S-methyl-5'-thioadenosine phosphorylase / adenosine deaminase: pgeF.
Step 6: Hypoxanthine <=> Xanthine. Hypoxanthine + NAD+ + H2O <=> Xanthine + NADH + H+ (R01768, EC 1.17.1.4). Catalysed by xanthine dehydrogenase small subunit: xdhA (HZ995_10280); xanthine dehydrogenase large subunit: xdhB (HZ995_10275).
Step 7: Xanthine <=> Urate. Xanthine + NAD+ + H2O <=> Urate + NADH + H+ (R02103, EC 1.17.1.4). Catalysed by xanthine dehydrogenase small subunit: xdhA; xanthine dehydrogenase large subunit: xdhB.

Reaction sequence 8 (genes listed for only part of it):
Step 1: D-Fructose 6-phosphate <=> D-Glucosamine 6-phosphate. L-Glutamine + D-Fructose 6-phosphate <=> L-Glutamate + D-Glucosamine 6-phosphate (R00768, EC 2.6.1.16). Catalysed by glutamine---fructose-6-phosphate transaminase (isomerizing): glmS (HZ995_15645).
Step 2: D-Glucosamine 6-phosphate <=> alpha-D-Glucosamine 1-phosphate. Reaction R02060.
Step 3: alpha-D-Glucosamine 1-phosphate <=> N-Acetyl-alpha-D-glucosamine 1-phosphate. Acetyl-CoA + alpha-D-Glucosamine 1-phosphate <=> CoA + N-Acetyl-alpha-D-glucosamine 1-phosphate (R05332, EC 2.3.1.157). Catalysed by bifunctional UDP-N-acetylglucosamine pyrophosphorylase / glucosamine-1-phosphate N-acetyltransferase: glmU (HZ995_15640).
Step 4: N-Acetyl-alpha-D-glucosamine 1-phosphate <=> UDP-N-acetyl-alpha-D-glucosamine. UTP + N-Acetyl-alpha-D-glucosamine 1-phosphate <=> Diphosphate + UDP-N-acetyl-alpha-D-glucosamine (R00416, EC 2.7.7.23). Catalysed by bifunctional UDP-N-acetylglucosamine pyrophosphorylase / glucosamine-1-phosphate N-acetyltransferase: glmU.
Step 5: UDP-N-acetyl-alpha-D-glucosamine <=> UDP-N-acetyl-3-(1-carboxyvinyl)-D-glucosamine. Phosphoenolpyruvate + UDP-N-acetyl-alpha-D-glucosamine <=> UDP-N-acetyl-3-(1-carboxyvinyl)-D-glucosamine + Orthophosphate (R00660, EC 2.5.1.7). Catalysed by UDP-N-acetylglucosamine 1-carboxyvinyltransferase: murA (HZ995_09915).
Step 6: UDP-N-acetyl-3-(1-carboxyvinyl)-D-glucosamine <=> UDP-N-acetylmuramate. UDP-N-acetylmuramate + NAD+ <=> UDP-N-acetyl-3-(1-carboxyvinyl)-D-glucosamine + NADH + H+ (R03191, EC 1.3.1.98). Catalysed by UDP-N-acetylmuramate dehydrogenase: murB (HZ995_15835). Alternatively: UDP-N-acetylmuramate + NADP+ <=> UDP-N-acetyl-3-(1-carboxyvinyl)-D-glucosamine + NADPH + H+ (R03192, EC 1.3.1.98). Catalysed by UDP-N-acetylmuramate dehydrogenase: murB.

Reaction sequence 9:
Step 1: IMP <=> Xanthosine 5'-phosphate. IMP + NAD+ + H2O <=> Xanthosine 5'-phosphate + NADH + H+ (R01130, EC 1.1.1.205). Catalysed by IMP dehydrogenase: guaB (HZ995_14690).
Step 2: Xanthosine 5'-phosphate <=> GMP. ATP + Xanthosine 5'-phosphate + Ammonia <=> AMP + Diphosphate + GMP (R01230, EC 6.3.5.2). Catalysed by GMP synthase (glutamine-hydrolysing): guaA (HZ995_15110). Alternatively: ATP + Xanthosine 5'-phosphate + L-Glutamine + H2O <=> AMP + Diphosphate + GMP + L-Glutamate (R01231, EC 6.3.5.2). Catalysed by GMP synthase (glutamine-hydrolysing): guaA.
Step 3: GMP <=> GDP. ATP + GMP <=> ADP + GDP (R00332, EC 2.7.4.8). Catalysed by guanylate kinase: gmk (HZ995_14100).
Step 4: GDP <=> GTP. ATP + GDP <=> ADP + GTP (R00330, EC 2.7.4.6). Catalysed by nucleoside-diphosphate kinase: ndk (HZ995_14020).

Reaction sequence 10:
Step 1: 2-Oxoglutarate + Enzyme N6-(lipoyl)lysine => [Dihydrolipoyllysine-residue succinyltransferase] S-succinyldihydrolipoyllysine. 2-Oxoglutarate + Thiamin diphosphate <=> 3-Carboxy-1-hydroxypropyl-ThPP + CO2 (R00621, EC 1.2.4.2). Catalysed by 2-oxoglutarate dehydrogenase E1 component: HZ995_03690. Then: 3-Carboxy-1-hydroxypropyl-ThPP + Enzyme N6-(lipoyl)lysine <=> [Dihydrolipoyllysine-residue succinyltransferase] S-succinyldihydrolipoyllysine + Thiamin diphosphate (R03316, EC 1.2.4.2). Catalysed by 2-oxoglutarate dehydrogenase E1 component: HZ995_03690. Alternatively: 2-Oxoglutarate + Enzyme N6-(lipoyl)lysine <=> [Dihydrolipoyllysine-residue succinyltransferase] S-succinyldihydrolipoyllysine + CO2 (R01700, EC 1.2.4.2). Catalysed by 2-oxoglutarate dehydrogenase E1 component: HZ995_03690.
Step 2: [Dihydrolipoyllysine-residue succinyltransferase] S-succinyldihydrolipoyllysine => Succinyl-CoA + Enzyme N6-(dihydrolipoyl)lysine. Succinyl-CoA + Enzyme N6-(dihydrolipoyl)lysine <=> CoA + [Dihydrolipoyllysine-residue succinyltransferase] S-succinyldihydrolipoyllysine (R02570, EC 2.3.1.61). Catalysed by 2-oxoglutarate dehydrogenase E2 component (dihydrolipoamide succinyltransferase): odhB (HZ995_03695).
Step 3: Enzyme N6-(dihydrolipoyl)lysine <=> Enzyme N6-(lipoyl)lysine. Enzyme N6-(dihydrolipoyl)lysine + NAD+ <=> Enzyme N6-(lipoyl)lysine + NADH + H+ (R07618, EC 1.8.1.4). Catalysed by dihydrolipoyl dehydrogenase: lpdA (HZ995_00785), lpdA (HZ995_03700), lpdA (HZ995_13135).
Step 4: Succinyl-CoA <=> Succinate. ATP + Succinate + CoA <=> ADP + Orthophosphate + Succinyl-CoA (R00405, EC 6.2.1.5). Catalysed by succinyl-CoA synthetase alpha subunit: sucD (HZ995_03685); succinyl-CoA synthetase beta subunit: sucC (HZ995_03680).
Step 5: Succinate <=> Fumarate. Quinone + Succinate <=> Hydroquinone + Fumarate (R02164, EC 1.3.5.1). Catalysed by succinate dehydrogenase flavoprotein subunit: HZ995_03625; succinate dehydrogenase cytochrome b subunit: sdhC (HZ995_03635); succinate dehydrogenase membrane anchor subunit: sdhD (HZ995_03630).
Step 6: Fumarate <=> (S)-Malate. (S)-Malate <=> Fumarate + H2O (R01082, EC 4.2.1.2). Catalysed by fumarate hydratase, class II: fumC (HZ995_14190).
Step 7: (S)-Malate <=> Oxaloacetate. (S)-Malate + NAD+ <=> Oxaloacetate + NADH + H+ (R00342, EC 1.1.1.37). Catalysed by malate dehydrogenase: mdh (HZ995_03675).

Reaction sequence 11 (genes listed for only part of it):
Step 1: Oxaloacetate <=> Phosphoenolpyruvate. ATP + Oxaloacetate <=> ADP + Phosphoenolpyruvate + CO2 (R00341, EC 4.1.1.49). Catalysed by phosphoenolpyruvate carboxykinase (ATP): HZ995_08970.
Step 2: Phosphoenolpyruvate <=> 2-Phospho-D-glycerate. 2-Phospho-D-glycerate <=> Phosphoenolpyruvate + H2O (R00658, EC 4.2.1.11). Catalysed by enolase 1/2/3: eno (HZ995_13880).
Step 3: 2-Phospho-D-glycerate <=> 3-Phospho-D-glycerate (R01518, EC 5.4.2.12). Catalysed by 2,3-bisphosphoglycerate-independent phosphoglycerate mutase: HZ995_08130.
Step 4: 3-Phospho-D-glycerate <=> 3-Phospho-D-glyceroyl phosphate. Reaction R01512.
Step 5: 3-Phospho-D-glyceroyl phosphate <=> D-Glyceraldehyde 3-phosphate. Reaction R01061 or R01063.
Step 6: D-Glyceraldehyde 3-phosphate <=> Glycerone phosphate (R01015, EC 5.3.1.1). Catalysed by triosephosphate isomerase (TIM): HZ995_13645.
Step 7: Glycerone phosphate + D-Glyceraldehyde 3-phosphate <=> D-Fructose 1,6-bisphosphate. Reaction R01068.
Step 8: D-Fructose 1,6-bisphosphate <=> D-Fructose 6-phosphate. D-Fructose 1,6-bisphosphate + H2O <=> D-Fructose 6-phosphate + Orthophosphate (R00762, EC 3.1.3.11). Catalysed by fructose-1,6-bisphosphatase II / sedoheptulose-1,7-bisphosphatase: glpX (HZ995_01025).

Reaction sequence 12:
Step 1: beta-D-Glucose 6-phosphate <=> D-Glucono-1,5-lactone 6-phosphate. beta-D-Glucose 6-phosphate + NADP+ <=> D-Glucono-1,5-lactone 6-phosphate + NADPH + H+ (R02736, EC 1.1.1.363, 1.1.1.49). Catalysed by glucose-6-phosphate 1-dehydrogenase: zwf (HZ995_10160), zwf (HZ995_14775). Alternatively: beta-D-Glucose 6-phosphate + NAD+ <=> D-Glucono-1,5-lactone 6-phosphate + NADH + H+ (R10907, EC 1.1.1.363). Catalysed by glucose-6-phosphate 1-dehydrogenase: zwf.
Step 2: D-Glucono-1,5-lactone 6-phosphate <=> 6-Phospho-D-gluconate. D-Glucono-1,5-lactone 6-phosphate + H2O <=> 6-Phospho-D-gluconate (R02035, EC 3.1.1.31). Catalysed by 6-phosphogluconolactonase: pgl (HZ995_14770).
Step 3: 6-Phospho-D-gluconate <=> D-Ribulose 5-phosphate. 6-Phospho-D-gluconate + NADP+ <=> D-Ribulose 5-phosphate + CO2 + NADPH + H+ (R01528, EC 1.1.1.44). Catalysed by 6-phosphogluconate dehydrogenase: gndA (HZ995_09190). Alternatively: 6-Phospho-D-gluconate + NAD+ <=> D-Ribulose 5-phosphate + CO2 + NADH + H+ (R10221, EC 1.1.1.343). Catalysed by 6-phosphogluconate dehydrogenase: gndA.

Reaction sequence 13 (genes listed for only part of it):
Step 1: Phosphoenolpyruvate + D-Erythrose 4-phosphate <=> 2-Dehydro-3-deoxy-D-arabino-heptonate 7-phosphate. Reaction R01826.
Step 2: 2-Dehydro-3-deoxy-D-arabino-heptonate 7-phosphate <=> 3-Dehydroquinate. 2-Dehydro-3-deoxy-D-arabino-heptonate 7-phosphate <=> 3-Dehydroquinate + Orthophosphate (R03083, EC 4.2.3.4). Catalysed by 3-dehydroquinate synthase: HZ995_15345.
Step 3: 3-Dehydroquinate <=> 3-Dehydroshikimate. 3-Dehydroquinate <=> 3-Dehydroshikimate + H2O (R03084, EC 4.2.1.10). Catalysed by 3-dehydroquinate dehydratase II: aroQ (HZ995_14360).
Step 4: 3-Dehydroshikimate <=> Shikimate. Reaction R02413.
Step 5: Shikimate <=> Shikimate 3-phosphate. Reaction R02412.
Step 6: Shikimate 3-phosphate <=> 5-O-(1-Carboxyvinyl)-3-phosphoshikimate. Phosphoenolpyruvate + Shikimate 3-phosphate <=> Orthophosphate + 5-O-(1-Carboxyvinyl)-3-phosphoshikimate (R03460, EC 2.5.1.19). Catalysed by 3-phosphoshikimate 1-carboxyvinyltransferase: aroA (HZ995_10970).
Step 7: 5-O-(1-Carboxyvinyl)-3-phosphoshikimate <=> Chorismate. 5-O-(1-Carboxyvinyl)-3-phosphoshikimate <=> Chorismate + Orthophosphate (R01714, EC 4.2.3.5). Catalysed by chorismate synthase: aroC (HZ995_05630).

The pathway described above: Metabolic pathways - Cognatishimia activa
KEGG pathway cact01100
Class: Pathway map
